Phosphatidylcholine Biosynthesis PC(15:0/15:0) (SMP0014276, PW015147)

Organism: Homo sapiens
Category: Metabolite Pathway / Metabolic

Description
Phosphatidylcholines (PC) are a class of phospholipids that incorporate a phosphocholine headgroup into a diacylglycerol backbone. They are the most abundant phospholipid in eukaryotic cell membranes and has both structural and signalling roles. In eukaryotes, there exist two phosphatidylcholine biosynthesis pathways: the Kennedy pathway and the methylation pathway. The Kennedy pathway begins with the direct phosphorylation of free choline into phosphocholine followed by conversion into CDP-choline and subsequently phosphatidylcholine. It is the major synthesis route in animals. The methylation pathway involves the 3 successive methylations of phosphatidylethanolamine to form phosphatidylcholine. The first reaction of the Kennedy pathway involves the cytosol-localized enzyme choline/ethanolamine kinase catalyzing the conversion of choline into phosphocholine. Second, choline-phosphate cytidylyltransferase, localized to the endoplasmic reticulum membrane, catalyzes the conversion of phosphocholine to CDP-choline. Last, choline/ethanolaminephosphotransferase catalyzes phosphatidylcholine biosynthesis from CDP-choline. It requires either magnesium or manganese ions as cofactors. A parallel Kennedy pathway forms phosphatidylethanolamine from ethanolamine - the only difference being a different enzyme, ethanolamine-phosphate cytidylyltransferase, catalyzing the second step. Phosphatidylethanolamine is also synthesized from phosphatidylserine in the mitochondrial membrane by phosphatidylserine decarboxylase. Phosphatidylethanolamine funnels into the methylation pathway in which phosphatidylethanolamine N-methyltransferase (PEMT) then catalyzes three sequential N-methylation steps to convert phosphatidylethanolamine to phosphatidylcholine. PEMT uses S-adenosyl-L-methionine as a methyl donor.

Reactions and transport
1. Ethanolamine + Adenosine triphosphate => Adenosine diphosphate + Hydrogen Ion + O-Phosphoethanolamine; catalysed by Choline kinase alpha (CHKA); EC 2.7.1.82
2. Cytidine triphosphate + O-Phosphoethanolamine => CDP-Ethanolamine + Pyrophosphate; catalysed by Ethanolamine-phosphate cytidylyltransferase (PCYT2); EC 2.7.7.14
3. CDP-Ethanolamine + DG(15:0/15:0/0:0) => Cytidine monophosphate + PE(15:0/15:0); catalysed by Choline/ethanolaminephosphotransferase 1 (CEPT1)
4. PE(15:0/15:0) + S-Adenosylmethionine => S-Adenosylhomocysteine + PE-NMe(15:0/15:0); catalysed by Phosphatidylethanolamine N-methyltransferase (PEMT)
5. PE-NMe(15:0/15:0) + S-Adenosylmethionine => S-Adenosylhomocysteine + PE-NMe2(15:0/15:0); catalysed by Phosphatidylethanolamine N-methyltransferase (PEMT); EC 2.1.1.71
6. PE-NMe2(15:0/15:0) + S-Adenosylmethionine => S-Adenosylhomocysteine + PC(15:0/15:0); catalysed by Phosphatidylethanolamine N-methyltransferase (PEMT); EC 2.1.1.71
7. Choline + Adenosine triphosphate => Adenosine diphosphate + Phosphorylcholine; catalysed by Choline kinase alpha (CHKA)
8. Cytidine triphosphate + Phosphorylcholine => CDP-Choline + Pyrophosphate; catalysed by Choline-phosphate cytidylyltransferase A (PCYT1A); EC 2.7.7.15
9. CDP-Choline + DG(15:0/15:0/0:0) => Cytidine monophosphate + PC(15:0/15:0) + Hydrogen Ion; catalysed by Choline/ethanolaminephosphotransferase 1 (CEPT1)
10. PS(15:0/15:0) => Carbon dioxide + PE(15:0/15:0); catalysed by Phosphatidylserine decarboxylase proenzyme (PISD)

Proteins
Phosphatidylethanolamine N-methyltransferase (PEMT, Q9UBM1); Phosphatidylserine decarboxylase proenzyme (PISD, Q9UG56); Ethanolamine-phosphate cytidylyltransferase (PCYT2, Q99447); Choline/ethanolaminephosphotransferase 1 (CEPT1, Q9Y6K0); Choline kinase alpha (CHKA, P35790); Choline-phosphate cytidylyltransferase A (PCYT1A, P49585)

Metabolites
Adenosine diphosphate; Adenosine triphosphate; CDP-Choline; CDP-Ethanolamine; Carbon dioxide; Choline; Cytidine monophosphate; Cytidine triphosphate; DG(15:0/15:0/0:0); Ethanolamine; Hydrogen Ion; O-Phosphoethanolamine; PC(15:0/15:0); PE(15:0/15:0); PE-NMe(15:0/15:0); PE-NMe2(15:0/15:0); PS(15:0/15:0); Phosphorylcholine; Pyrophosphate; S-Adenosylhomocysteine; S-Adenosylmethionine

References
PMID 19915674, PMID 22791820, PMID 10893425, PMID 24387990, PMID 24387991, PMID 7918629, PMID 9083101, PMID 14702039